# Phosphatidylcholine Biosynthesis PC(22:5(4Z,7Z,10Z,13Z,16Z)/22:5(4Z,7Z,10Z,13Z,16Z)) (SMP0014935, PW015806)

Organism: Homo sapiens
Category: Metabolite Pathway / Metabolic

## Description
Phosphatidylcholines (PC) are a class of phospholipids that incorporate a phosphocholine headgroup into a diacylglycerol backbone. They are the most abundant phospholipid in eukaryotic cell membranes and has both structural and signalling roles. In eukaryotes, there exist two phosphatidylcholine biosynthesis pathways: the Kennedy pathway and the methylation pathway. The Kennedy pathway begins with the direct phosphorylation of free choline into phosphocholine followed by conversion into CDP-choline and subsequently phosphatidylcholine. It is the major synthesis route in animals. The methylation pathway involves the 3 successive methylations of phosphatidylethanolamine to form phosphatidylcholine. The first reaction of the Kennedy pathway involves the cytosol-localized enzyme choline/ethanolamine kinase catalyzing the conversion of choline into phosphocholine. Second, choline-phosphate cytidylyltransferase, localized to the endoplasmic reticulum membrane, catalyzes the conversion of phosphocholine to CDP-choline. Last, choline/ethanolaminephosphotransferase catalyzes phosphatidylcholine biosynthesis from CDP-choline. It requires either magnesium or manganese ions as cofactors. A parallel Kennedy pathway forms phosphatidylethanolamine from ethanolamine - the only difference being a different enzyme, ethanolamine-phosphate cytidylyltransferase, catalyzing the second step. Phosphatidylethanolamine is also synthesized from phosphatidylserine in the mitochondrial membrane by phosphatidylserine decarboxylase. Phosphatidylethanolamine funnels into the methylation pathway in which phosphatidylethanolamine N-methyltransferase (PEMT) then catalyzes three sequential N-methylation steps to convert phosphatidylethanolamine to phosphatidylcholine. PEMT uses S-adenosyl-L-methionine as a methyl donor.

## Reactions
1. PS(22:5(4Z,7Z,10Z,13Z,16Z)/22:5(4Z,7Z,10Z,13Z,16Z)) => PE(22:5(4Z,7Z,10Z,13Z,16Z)/22:5(4Z,7Z,10Z,13Z,16Z)) + Carbon dioxide; catalysed by Phosphatidylserine decarboxylase proenzyme (PISD)
2. PE(22:5(4Z,7Z,10Z,13Z,16Z)/22:5(4Z,7Z,10Z,13Z,16Z)) + S-Adenosylmethionine => S-Adenosylhomocysteine + PE-NMe(22:5(4Z,7Z,10Z,13Z,16Z)/22:5(4Z,7Z,10Z,13Z,16Z)); catalysed by Phosphatidylethanolamine N-methyltransferase (PEMT)
3. PE-NMe(22:5(4Z,7Z,10Z,13Z,16Z)/22:5(4Z,7Z,10Z,13Z,16Z)) + S-Adenosylmethionine => S-Adenosylhomocysteine + PE-NMe2(22:5(4Z,7Z,10Z,13Z,16Z)/22:5(4Z,7Z,10Z,13Z,16Z)); catalysed by Phosphatidylethanolamine N-methyltransferase (PEMT); EC 2.1.1.71
4. PE-NMe2(22:5(4Z,7Z,10Z,13Z,16Z)/22:5(4Z,7Z,10Z,13Z,16Z)) + S-Adenosylmethionine => S-Adenosylhomocysteine + PC(22:5(4Z,7Z,10Z,13Z,16Z)/22:5(4Z,7Z,10Z,13Z,16Z)); catalysed by Phosphatidylethanolamine N-methyltransferase (PEMT); EC 2.1.1.71
5. Ethanolamine + Adenosine triphosphate => Adenosine diphosphate + Hydrogen Ion + O-Phosphoethanolamine; catalysed by Choline kinase alpha (CHKA); EC 2.7.1.82
6. Cytidine triphosphate + O-Phosphoethanolamine => CDP-Ethanolamine + Pyrophosphate; catalysed by Ethanolamine-phosphate cytidylyltransferase (PCYT2); EC 2.7.7.14
7. CDP-Ethanolamine + DG(22:5(4Z,7Z,10Z,13Z,16Z)/22:5(4Z,7Z,10Z,13Z,16Z)/0:0) => Cytidine monophosphate + PE(22:5(4Z,7Z,10Z,13Z,16Z)/22:5(4Z,7Z,10Z,13Z,16Z)); catalysed by Choline/ethanolaminephosphotransferase 1 (CEPT1)
8. Choline + Adenosine triphosphate => Adenosine diphosphate + Phosphorylcholine; catalysed by Choline kinase alpha (CHKA)
9. Cytidine triphosphate + Phosphorylcholine => CDP-Choline + Pyrophosphate; catalysed by Choline-phosphate cytidylyltransferase A (PCYT1A); EC 2.7.7.15
10. CDP-Choline + DG(22:5(4Z,7Z,10Z,13Z,16Z)/22:5(4Z,7Z,10Z,13Z,16Z)/0:0) => Cytidine monophosphate + Hydrogen Ion + PC(22:5(4Z,7Z,10Z,13Z,16Z)/22:5(4Z,7Z,10Z,13Z,16Z)); catalysed by Choline/ethanolaminephosphotransferase 1 (CEPT1)

## Proteins
Phosphatidylethanolamine N-methyltransferase (PEMT, Q9UBM1); Phosphatidylserine decarboxylase proenzyme (PISD, Q9UG56); Ethanolamine-phosphate cytidylyltransferase (PCYT2, Q99447); Choline/ethanolaminephosphotransferase 1 (CEPT1, Q9Y6K0); Choline kinase alpha (CHKA, P35790); Choline-phosphate cytidylyltransferase A (PCYT1A, P49585)

## Metabolites
Adenosine diphosphate; Adenosine triphosphate; CDP-Choline; CDP-Ethanolamine; Carbon dioxide; Choline; Cytidine monophosphate; Cytidine triphosphate; DG(22:5(4Z,7Z,10Z,13Z,16Z)/22:5(4Z,7Z,10Z,13Z,16Z)/0:0); Ethanolamine; Hydrogen Ion; O-Phosphoethanolamine; PC(22:5(4Z,7Z,10Z,13Z,16Z)/22:5(4Z,7Z,10Z,13Z,16Z)); PE(22:5(4Z,7Z,10Z,13Z,16Z)/22:5(4Z,7Z,10Z,13Z,16Z)); PE-NMe(22:5(4Z,7Z,10Z,13Z,16Z)/22:5(4Z,7Z,10Z,13Z,16Z)); PE-NMe2(22:5(4Z,7Z,10Z,13Z,16Z)/22:5(4Z,7Z,10Z,13Z,16Z)); PS(22:5(4Z,7Z,10Z,13Z,16Z)/22:5(4Z,7Z,10Z,13Z,16Z)); Phosphorylcholine; Pyrophosphate; S-Adenosylhomocysteine; S-Adenosylmethionine

## References
PMID 19915674, PMID 22791820, PMID 10893425, PMID 24387990, PMID 24387991, PMID 7918629, PMID 9083101, PMID 14702039